Pathway: Metabolic pathways - Rhodovulum sp. P5 (part 2 of 8)
KEGG pathway rhc01100
Organism: Rhodovulum sp. P5 (Prokaryotes > Bacteria > Alphaproteobacteria > Rhodovulum)
Genes are placed on KEGG's reference pathway by orthology. The organism may not use every step.

Lysine biosynthesis, succinyl-DAP pathway, aspartate => lysine (module M00016, complete in this genome)
Step 7: N-Succinyl-LL-2,6-diaminoheptanedioate <=> LL-2,6-Diaminoheptanedioate. N-Succinyl-LL-2,6-diaminoheptanedioate + H2O <=> Succinate + LL-2,6-Diaminoheptanedioate (R02734, EC 3.5.1.18). Catalysed by succinyl-diaminopimelate desuccinylase: RGUI_1945, RGUI_3719.
Step 8: LL-2,6-Diaminoheptanedioate <=> meso-2,6-Diaminoheptanedioate (R02735, EC 5.1.1.7). Catalysed by diaminopimelate epimerase: RGUI_2655.
Step 9: meso-2,6-Diaminoheptanedioate <=> L-Lysine. meso-2,6-Diaminoheptanedioate <=> L-Lysine + CO2 (R00451, EC 4.1.1.20). Catalysed by diaminopimelate decarboxylase: RGUI_2095, RGUI_4283.

Cobalamin biosynthesis, cobyrinate a,c-diamide => cobalamin (module M00122, complete in this genome)
Step 1: Cob(II)yrinate a,c diamide <=> Adenosyl cobyrinate a,c diamide. 2 ATP + 2 Cob(II)yrinate a,c diamide + [Reduced NADPH---hemoprotein reductase] <=> 2 Triphosphate + 2 Adenosyl cobyrinate a,c diamide + [Oxidized NADPH---hemoprotein reductase] (R12184, EC 2.5.1.17). Catalysed by cob(I)alamin adenosyltransferase: RGUI_2903; cob(I)alamin adenosyltransferase: RGUI_4250.
Step 2: Adenosyl cobyrinate a,c diamide <=> Adenosyl cobyrinate hexaamide. Adenosyl cobyrinate a,c diamide + 4 L-Glutamine + 4 ATP + 4 H2O <=> Adenosyl cobyrinate hexaamide + 4 L-Glutamate + 4 Orthophosphate + 4 ADP (R05225, EC 6.3.5.10). Catalysed by adenosylcobyric acid synthase: RGUI_0575, RGUI_1459, RGUI_1460.
Step 3: Adenosyl cobyrinate hexaamide <=> Adenosyl cobinamide. ATP + Adenosyl cobyrinate hexaamide + (R)-1-Aminopropan-2-ol <=> ADP + Orthophosphate + Adenosyl cobinamide (R07302, EC 6.3.1.10). Catalysed by cobalamin biosynthesis protein CobC: RGUI_1465; adenosylcobinamide-phosphate synthase: RGUI_1464.
Step 4: Adenosyl cobinamide <=> Adenosyl cobinamide phosphate. Adenosyl cobinamide + ATP <=> Adenosyl cobinamide phosphate + ADP (R05221, EC 2.7.1.156). Catalysed by adenosylcobinamide kinase / adenosylcobinamide-phosphate guanylyltransferase: RGUI_2347. Alternatively: Adenosyl cobinamide + GTP <=> Adenosyl cobinamide phosphate + GDP (R06558, EC 2.7.1.156). Catalysed by adenosylcobinamide kinase / adenosylcobinamide-phosphate guanylyltransferase: RGUI_2347.
Alternative to steps 3-4: Adenosyl cobyrinate hexaamide <=> Adenosyl cobinamide phosphate. Adenosyl cobyrinate hexaamide + D-1-Aminopropan-2-ol O-phosphate + ATP <=> Adenosyl cobinamide phosphate + ADP + Orthophosphate (R06529, EC 6.3.1.10). Catalysed by cobalamin biosynthesis protein CobC: RGUI_1465; adenosylcobinamide-phosphate synthase: RGUI_1464.
Step 5: Adenosyl cobinamide phosphate <=> Adenosine-GDP-cobinamide. Adenosyl cobinamide phosphate + GTP <=> Adenosine-GDP-cobinamide + Diphosphate (R05222, EC 2.7.7.62). Catalysed by adenosylcobinamide kinase / adenosylcobinamide-phosphate guanylyltransferase: RGUI_2347.
Step 6: New starting compound: Dimethylbenzimidazole <=> N1-(5-Phospho-alpha-D-ribosyl)-5,6-dimethylbenzimidazole. Nicotinate D-ribonucleotide + Dimethylbenzimidazole <=> Nicotinate + N1-(5-Phospho-alpha-D-ribosyl)-5,6-dimethylbenzimidazole + H+ (R04148, EC 2.4.2.21). Catalysed by nicotinate-nucleotide--dimethylbenzimidazole phosphoribosyltransferase: RGUI_2348.
Step 7: N1-(5-Phospho-alpha-D-ribosyl)-5,6-dimethylbenzimidazole <=> alpha-Ribazole. N1-(5-Phospho-alpha-D-ribosyl)-5,6-dimethylbenzimidazole + H2O <=> alpha-Ribazole + Orthophosphate (R04594, EC 3.1.3.73). Catalysed by alpha-ribazole phosphatase: RGUI_2350.
Step 8: Adenosine-GDP-cobinamide + alpha-Ribazole <=> Cobamide coenzyme. Cobamide coenzyme + GMP <=> Adenosine-GDP-cobinamide + alpha-Ribazole (R05223, EC 2.7.8.26). Catalysed by adenosylcobinamide-GDP ribazoletransferase: RGUI_2349.

C5 isoprenoid biosynthesis, non-mevalonate pathway (module M00096, complete in this genome)
Step 1: D-Glyceraldehyde 3-phosphate + Pyruvate <=> 1-Deoxy-D-xylulose 5-phosphate. Pyruvate + D-Glyceraldehyde 3-phosphate <=> 1-Deoxy-D-xylulose 5-phosphate + CO2 (R05636, EC 2.2.1.7). Catalysed by 1-deoxy-D-xylulose-5-phosphate synthase: RGUI_1953, RGUI_2678.
Step 2: 1-Deoxy-D-xylulose 5-phosphate <=> 2-C-Methyl-D-erythritol 4-phosphate. 2-C-Methyl-D-erythritol 4-phosphate + NADP+ <=> 1-Deoxy-D-xylulose 5-phosphate + NADPH + H+ (R05688, EC 1.1.1.267). Catalysed by 1-deoxy-D-xylulose-5-phosphate reductoisomerase: RGUI_0153.
Step 3: 2-C-Methyl-D-erythritol 4-phosphate <=> 4-(Cytidine 5'-diphospho)-2-C-methyl-D-erythritol. 2-C-Methyl-D-erythritol 4-phosphate + CTP <=> 4-(Cytidine 5'-diphospho)-2-C-methyl-D-erythritol + Diphosphate (R05633, EC 2.7.7.60). Catalysed by 2-C-methyl-D-erythritol 4-phosphate cytidylyltransferase / 2-C-methyl-D-erythritol 2,4-cyclodiphosphate synthase: RGUI_4019.
Step 4: 4-(Cytidine 5'-diphospho)-2-C-methyl-D-erythritol <=> 2-Phospho-4-(cytidine 5'-diphospho)-2-C-methyl-D-erythritol. 4-(Cytidine 5'-diphospho)-2-C-methyl-D-erythritol + ATP <=> 2-Phospho-4-(cytidine 5'-diphospho)-2-C-methyl-D-erythritol + ADP (R05634, EC 2.7.1.148). Catalysed by 4-diphosphocytidyl-2-C-methyl-D-erythritol kinase: RGUI_1442.
Step 5: 2-Phospho-4-(cytidine 5'-diphospho)-2-C-methyl-D-erythritol <=> 2-C-Methyl-D-erythritol 2,4-cyclodiphosphate. 2-Phospho-4-(cytidine 5'-diphospho)-2-C-methyl-D-erythritol <=> 2-C-Methyl-D-erythritol 2,4-cyclodiphosphate + CMP (R05637, EC 4.6.1.12). Catalysed by 2-C-methyl-D-erythritol 4-phosphate cytidylyltransferase / 2-C-methyl-D-erythritol 2,4-cyclodiphosphate synthase: RGUI_4019.
Step 6: 2-C-Methyl-D-erythritol 2,4-cyclodiphosphate <=> 1-Hydroxy-2-methyl-2-butenyl 4-diphosphate. 2-C-Methyl-D-erythritol 2,4-cyclodiphosphate + 2 Reduced ferredoxin <=> 1-Hydroxy-2-methyl-2-butenyl 4-diphosphate + H2O + 2 Oxidized ferredoxin (R08689, EC 1.17.7.1). Catalysed by (E)-4-hydroxy-3-methylbut-2-enyl-diphosphate synthase: RGUI_0380. Alternatively: 1-Hydroxy-2-methyl-2-butenyl 4-diphosphate + H2O + Oxidized flavodoxin <=> 2-C-Methyl-D-erythritol 2,4-cyclodiphosphate + Reduced flavodoxin (R10859, EC 1.17.7.3). Catalysed by (E)-4-hydroxy-3-methylbut-2-enyl-diphosphate synthase: RGUI_0380.
Step 7: 1-Hydroxy-2-methyl-2-butenyl 4-diphosphate <=> Isopentenyl diphosphate. 1-Hydroxy-2-methyl-2-butenyl 4-diphosphate + 2 Reduced ferredoxin + 2 H+ <=> Isopentenyl diphosphate + 2 Oxidized ferredoxin + H2O (R05884, EC 1.17.7.4). Catalysed by 4-hydroxy-3-methylbut-2-en-1-yl diphosphate reductase: RGUI_2870.
Step 8: Isopentenyl diphosphate <=> Dimethylallyl diphosphate (R01123, EC 5.3.3.2). Catalysed by isopentenyl-diphosphate Delta-isomerase: RGUI_1993.

Shikimate pathway, phosphoenolpyruvate + erythrose-4P => chorismate (module M00022, complete in this genome)
Step 1: Phosphoenolpyruvate + D-Erythrose 4-phosphate <=> 2-Dehydro-3-deoxy-D-arabino-heptonate 7-phosphate. Phosphoenolpyruvate + D-Erythrose 4-phosphate + H2O <=> 2-Dehydro-3-deoxy-D-arabino-heptonate 7-phosphate + Orthophosphate (R01826, EC 2.5.1.54). Catalysed by 3-deoxy-7-phosphoheptulonate synthase: RGUI_0298.
Step 2: 2-Dehydro-3-deoxy-D-arabino-heptonate 7-phosphate <=> 3-Dehydroquinate. 2-Dehydro-3-deoxy-D-arabino-heptonate 7-phosphate <=> 3-Dehydroquinate + Orthophosphate (R03083, EC 4.2.3.4). Catalysed by 3-dehydroquinate synthase: RGUI_0983.
Step 3: 3-Dehydroquinate <=> 3-Dehydroshikimate. 3-Dehydroquinate <=> 3-Dehydroshikimate + H2O (R03084, EC 4.2.1.10). Catalysed by 3-dehydroquinate dehydratase II: RGUI_2909.
Step 4: 3-Dehydroshikimate <=> Shikimate. Shikimate + NADP+ <=> 3-Dehydroshikimate + NADPH + H+ (R02413, EC 1.1.1.25). Catalysed by shikimate dehydrogenase: RGUI_2458.
Step 5: Shikimate <=> Shikimate 3-phosphate. ATP + Shikimate <=> ADP + Shikimate 3-phosphate (R02412, EC 2.7.1.71). Catalysed by shikimate kinase: RGUI_0984.
Step 6: Shikimate 3-phosphate <=> 5-O-(1-Carboxyvinyl)-3-phosphoshikimate. Phosphoenolpyruvate + Shikimate 3-phosphate <=> Orthophosphate + 5-O-(1-Carboxyvinyl)-3-phosphoshikimate (R03460, EC 2.5.1.19). Catalysed by 3-phosphoshikimate 1-carboxyvinyltransferase: RGUI_0548.
Step 7: 5-O-(1-Carboxyvinyl)-3-phosphoshikimate <=> Chorismate. 5-O-(1-Carboxyvinyl)-3-phosphoshikimate <=> Chorismate + Orthophosphate (R01714, EC 4.2.3.5). Catalysed by chorismate synthase: RGUI_2667.

UDP-MurNAc biosynthesis, Fru-6P => UDP-MurNAc (module M00995, complete in this genome)
Step 1: D-Fructose 6-phosphate <=> D-Glucosamine 6-phosphate. L-Glutamine + D-Fructose 6-phosphate <=> L-Glutamate + D-Glucosamine 6-phosphate (R00768, EC 2.6.1.16). Catalysed by glutamine---fructose-6-phosphate transaminase (isomerizing): RGUI_0450.
Step 2: D-Glucosamine 6-phosphate <=> alpha-D-Glucosamine 1-phosphate. alpha-D-Glucosamine 1-phosphate <=> D-Glucosamine 6-phosphate (R02060, EC 5.4.2.10). Catalysed by phosphoglucosamine mutase: RGUI_1174.
Step 3: alpha-D-Glucosamine 1-phosphate <=> N-Acetyl-alpha-D-glucosamine 1-phosphate. Acetyl-CoA + alpha-D-Glucosamine 1-phosphate <=> CoA + N-Acetyl-alpha-D-glucosamine 1-phosphate (R05332, EC 2.3.1.157). Catalysed by bifunctional UDP-N-acetylglucosamine pyrophosphorylase / glucosamine-1-phosphate N-acetyltransferase: RGUI_0449.
Step 4: N-Acetyl-alpha-D-glucosamine 1-phosphate <=> UDP-N-acetyl-alpha-D-glucosamine. UTP + N-Acetyl-alpha-D-glucosamine 1-phosphate <=> Diphosphate + UDP-N-acetyl-alpha-D-glucosamine (R00416, EC 2.7.7.23). Catalysed by bifunctional UDP-N-acetylglucosamine pyrophosphorylase / glucosamine-1-phosphate N-acetyltransferase: RGUI_0449.
Step 5: UDP-N-acetyl-alpha-D-glucosamine <=> UDP-N-acetyl-3-(1-carboxyvinyl)-D-glucosamine. Phosphoenolpyruvate + UDP-N-acetyl-alpha-D-glucosamine <=> UDP-N-acetyl-3-(1-carboxyvinyl)-D-glucosamine + Orthophosphate (R00660, EC 2.5.1.7). Catalysed by UDP-N-acetylglucosamine 1-carboxyvinyltransferase: RGUI_1101, RGUI_1124.
Step 6: UDP-N-acetyl-3-(1-carboxyvinyl)-D-glucosamine <=> UDP-N-acetylmuramate. UDP-N-acetylmuramate + NAD+ <=> UDP-N-acetyl-3-(1-carboxyvinyl)-D-glucosamine + NADH + H+ (R03191, EC 1.3.1.98). Catalysed by UDP-N-acetylmuramate dehydrogenase: RGUI_1098, RGUI_1893. Alternatively: UDP-N-acetylmuramate + NADP+ <=> UDP-N-acetyl-3-(1-carboxyvinyl)-D-glucosamine + NADPH + H+ (R03192, EC 1.3.1.98). Catalysed by UDP-N-acetylmuramate dehydrogenase: RGUI_1098, RGUI_1893.

Tryptophan biosynthesis, chorismate => tryptophan (module M00023, complete in this genome)
Step 1: Chorismate <=> Anthranilate. Chorismate + Ammonia <=> Anthranilate + Pyruvate + H2O (R00985, EC 4.1.3.27). Catalysed by anthranilate synthase component I: RGUI_1494; anthranilate synthase component II: RGUI_0397. Alternatively: Chorismate + L-Glutamine <=> Anthranilate + Pyruvate + L-Glutamate (R00986, EC 4.1.3.27). Catalysed by anthranilate synthase component I: RGUI_1494; anthranilate synthase component II: RGUI_0397.
Step 2: Anthranilate <=> N-(5-Phospho-D-ribosyl)anthranilate. N-(5-Phospho-D-ribosyl)anthranilate + Diphosphate <=> Anthranilate + 5-Phospho-alpha-D-ribose 1-diphosphate (R01073, EC 2.4.2.18). Catalysed by anthranilate phosphoribosyltransferase: RGUI_0398.
Step 3: N-(5-Phospho-D-ribosyl)anthranilate <=> 1-(2-Carboxyphenylamino)-1-deoxy-D-ribulose 5-phosphate (R03509, EC 5.3.1.24). Catalysed by phosphoribosylanthranilate isomerase: RGUI_0542, RGUI_1672.
Step 4: 1-(2-Carboxyphenylamino)-1-deoxy-D-ribulose 5-phosphate <=> Indoleglycerol phosphate. 1-(2-Carboxyphenylamino)-1-deoxy-D-ribulose 5-phosphate <=> Indoleglycerol phosphate + CO2 + H2O (R03508, EC 4.1.1.48). Catalysed by indole-3-glycerol phosphate synthase: RGUI_0400.
Step 5: Indoleglycerol phosphate <=> L-Tryptophan. L-Serine + Indoleglycerol phosphate <=> L-Tryptophan + D-Glyceraldehyde 3-phosphate + H2O (R02722, EC 4.2.1.20). Catalysed by tryptophan synthase alpha chain: RGUI_1468; tryptophan synthase beta chain: RGUI_0540; tryptophan synthase beta chain: RGUI_2433.

Ornithine biosynthesis, glutamate => ornithine (module M00028, complete in this genome)
Step 1: L-Glutamate <=> N-Acetyl-L-glutamate. Acetyl-CoA + L-Glutamate <=> CoA + N-Acetyl-L-glutamate (R00259, EC 2.3.1.1). Catalysed by glutamate N-acetyltransferase / amino-acid N-acetyltransferase: RGUI_2522.
Step 2: N-Acetyl-L-glutamate <=> N-Acetyl-L-glutamate 5-phosphate. ATP + N-Acetyl-L-glutamate <=> ADP + N-Acetyl-L-glutamate 5-phosphate (R02649, EC 2.7.2.8). Catalysed by acetylglutamate kinase: RGUI_1340.
Step 3: N-Acetyl-L-glutamate 5-phosphate <=> N-Acetyl-L-glutamate 5-semialdehyde. N-Acetyl-L-glutamate 5-semialdehyde + Orthophosphate + NADP+ <=> N-Acetyl-L-glutamate 5-phosphate + NADPH + H+ (R03443, EC 1.2.1.38). Catalysed by N-acetyl-gamma-glutamyl-phosphate reductase: RGUI_4087.
Step 4: N-Acetyl-L-glutamate 5-semialdehyde <=> N-Acetylornithine. N-Acetylornithine + 2-Oxoglutarate <=> N-Acetyl-L-glutamate 5-semialdehyde + L-Glutamate (R02283, EC 2.6.1.11). Catalysed by acetylornithine/N-succinyldiaminopimelate aminotransferase: RGUI_4035.
Step 5: N-Acetylornithine <=> L-Ornithine. N-Acetylornithine + H2O <=> Acetate + L-Ornithine (R00669, EC 3.5.1.16). Catalysed by acetylornithine deacetylase: RGUI_3312, RGUI_3462. Alternatively: N-Acetylornithine + L-Glutamate <=> L-Ornithine + N-Acetyl-L-glutamate (R02282, EC 2.3.1.35). Catalysed by glutamate N-acetyltransferase / amino-acid N-acetyltransferase: RGUI_2522.

Pyrimidine degradation, uracil => beta-alanine, thymine => 3-aminoisobutanoate (module M00046, complete in this genome)
Step 1: Uracil <=> 5,6-Dihydrouracil. 5,6-Dihydrouracil + NAD+ <=> Uracil + NADH + H+ (R00977, EC 1.3.1.1). Catalysed by dihydropyrimidine dehydrogenase (NAD+) subunit PreT: RGUI_0790; dihydropyrimidine dehydrogenase (NAD+) subunit PreA: RGUI_0789.
Step 2: 5,6-Dihydrouracil <=> 3-Ureidopropionate. 5,6-Dihydrouracil + H2O <=> 3-Ureidopropionate (R02269, EC 3.5.2.2). Catalysed by dihydropyrimidinase: RGUI_0786.
Step 3: 3-Ureidopropionate <=> beta-Alanine. 3-Ureidopropionate + H2O <=> beta-Alanine + CO2 + Ammonia (R00905, EC 3.5.1.6). Catalysed by beta-ureidopropionase / N-carbamoyl-L-amino-acid hydrolase: RGUI_0787.
Step 4: New starting compound: Thymine <=> (R)-5,6-Dihydrothymine. (R)-5,6-Dihydrothymine + NAD+ <=> Thymine + NADH + H+ (R11026, EC 1.3.1.1). Catalysed by dihydropyrimidine dehydrogenase (NAD+) subunit PreT: RGUI_0790; dihydropyrimidine dehydrogenase (NAD+) subunit PreA: RGUI_0789.
Step 5: (R)-5,6-Dihydrothymine <=> (R)-3-Ureidoisobutyrate. (R)-5,6-Dihydrothymine + H2O <=> (R)-3-Ureidoisobutyrate (R03055, EC 3.5.2.2). Catalysed by dihydropyrimidinase: RGUI_0786.
Step 6: (R)-3-Ureidoisobutyrate <=> (R)-3-Amino-2-methylpropanoate. (R)-3-Ureidoisobutyrate + H2O <=> (R)-3-Amino-2-methylpropanoate + CO2 + Ammonia (R04666, EC 3.5.1.6). Catalysed by beta-ureidopropionase / N-carbamoyl-L-amino-acid hydrolase: RGUI_0787.

NAD biosynthesis, aspartate => quinolinate => NAD (module M00115, complete in this genome)
Step 1: L-Aspartate <=> Iminoaspartate. L-Aspartate + Oxygen <=> Iminoaspartate + Hydrogen peroxide (R00481, EC 1.4.3.16). Catalysed by L-aspartate oxidase: RGUI_4288. Alternatively: L-Aspartate + NAD+ <=> Iminoaspartate + NADH + H+ (R07410, EC 1.4.1.29). Catalysed by iminosuccinate reductase: RGUI_2045.
Step 2: Iminoaspartate <=> Quinolinate. Quinolinate + 2 H2O + Orthophosphate <=> Iminoaspartate + Glycerone phosphate (R04292, EC 2.5.1.72). Catalysed by quinolinate synthase: RGUI_4289.
Step 3: Quinolinate <=> Nicotinate D-ribonucleotide. Nicotinate D-ribonucleotide + Diphosphate + CO2 <=> Quinolinate + 5-Phospho-alpha-D-ribose 1-diphosphate (R03348, EC 2.4.2.19). Catalysed by nicotinate-nucleotide pyrophosphorylase (carboxylating): RGUI_4286.
Step 4: Nicotinate D-ribonucleotide <=> Deamino-NAD+. ATP + Nicotinate D-ribonucleotide <=> Diphosphate + Deamino-NAD+ (R03005, EC 2.7.7.18). Catalysed by nicotinate-nucleotide adenylyltransferase: RGUI_3987.
Step 5: Deamino-NAD+ <=> NAD+. ATP + Deamino-NAD+ + Ammonia <=> AMP + Diphosphate + NAD+ (R00189, EC 6.3.1.5). Catalysed by NAD+ synthase: RGUI_1775.

Lycopene biosynthesis, geranylgeranyl-PP => lycopene (module M00097, complete in this genome)
Step 1: Geranylgeranyl diphosphate <=> Prephytoene diphosphate. 2 Geranylgeranyl diphosphate <=> Diphosphate + Prephytoene diphosphate (R02065, EC 2.5.1.32). Catalysed by 15-cis-phytoene synthase: RGUI_0731, RGUI_1968.
Step 2: Prephytoene diphosphate <=> 15-cis-Phytoene. Prephytoene diphosphate <=> Diphosphate + 15-cis-Phytoene (R04218, EC 2.5.1.32). Catalysed by 15-cis-phytoene synthase: RGUI_0731, RGUI_1968.
Step 3: 15-cis-Phytoene <=> 15,9'-dicis-Phytofluene. Reaction R09653. No gene is listed for this step.
Step 4: 15,9'-dicis-Phytofluene <=> 9,15,9'-tricis-zeta-Carotene. Reaction R09654. No gene is listed for this step.
Step 5: 9,15,9'-tricis-zeta-Carotene <=> 9,9'-dicis-zeta-Carotene. Reaction R09655. No gene is listed for this step.
Step 6: 9,9'-dicis-zeta-Carotene <=> 7,9,9'-tricis-Neurosporene. Reaction R09656. No gene is listed for this step.
Step 7: 7,9,9'-tricis-Neurosporene <=> 7,9,7',9'-tetracis-Lycopene. Reaction R09658. No gene is listed for this step.
Step 8: 7,9,7',9'-tetracis-Lycopene <=> Lycopene. Reaction R07512. No gene is listed for this step.
Step 9: From the product of step 2: 15-cis-Phytoene <=> all-trans-Phytofluene. 15-cis-Phytoene + Acceptor <=> all-trans-Phytofluene + Reduced acceptor (R09692, EC 1.3.99.28, 1.3.99.29, 1.3.99.31). Catalysed by phytoene desaturase: RGUI_1969.
Step 10: all-trans-Phytofluene <=> all-trans-zeta-Carotene. all-trans-Phytofluene + Acceptor <=> all-trans-zeta-Carotene + Reduced acceptor (R04787, EC 1.3.99.28, 1.3.99.29, 1.3.99.31). Catalysed by phytoene desaturase: RGUI_1969.
Step 11: all-trans-zeta-Carotene <=> all-trans-Neurosporene. all-trans-zeta-Carotene + Reduced acceptor + Oxygen <=> all-trans-Neurosporene + 2 H2O + Acceptor (R04798, EC 1.3.99.26, 1.3.99.28, 1.3.99.31). Catalysed by phytoene desaturase: RGUI_1969.
Step 12: all-trans-Neurosporene <=> Lycopene. all-trans-Neurosporene + Reduced acceptor + Oxygen <=> Lycopene + Acceptor + 2 H2O (R04800, EC 1.3.99.26, 1.3.99.31). Catalysed by phytoene desaturase: RGUI_1969.

Adenine ribonucleotide degradation, AMP => Urate (module M00958, complete in this genome)
Step 1: AMP <=> IMP. Reaction R00181. No gene is listed for this step.
Step 2: IMP <=> Inosine. IMP + H2O <=> Inosine + Orthophosphate (R01126, EC 3.1.3.5). Catalysed by 5'/3'-nucleotidase: RGUI_1853; 5'-nucleotidase / UDP-sugar diphosphatase: RGUI_0726.
Step 3: From the substrate of step 1: AMP <=> Adenosine. AMP + H2O <=> Adenosine + Orthophosphate (R00183, EC 3.1.3.5). Catalysed by 5'/3'-nucleotidase: RGUI_1853; 5'-nucleotidase / UDP-sugar diphosphatase: RGUI_0726.
Step 4: Adenosine <=> Inosine. Adenosine + H2O <=> Inosine + Ammonia (R01560, EC 3.5.4.4). Catalysed by adenosine deaminase: RGUI_0928; purine-nucleoside/S-methyl-5'-thioadenosine phosphorylase / adenosine deaminase: RGUI_4027.
Step 5: Inosine <=> Hypoxanthine. Inosine + Orthophosphate <=> Hypoxanthine + alpha-D-Ribose 1-phosphate (R01863, EC 2.4.2.1). Catalysed by purine-nucleoside phosphorylase: RGUI_0612; purine-nucleoside/S-methyl-5'-thioadenosine phosphorylase / adenosine deaminase: RGUI_4027.
Step 6: Hypoxanthine <=> Xanthine. Hypoxanthine + NAD+ + H2O <=> Xanthine + NADH + H+ (R01768, EC 1.17.1.4). Catalysed by xanthine dehydrogenase small subunit: RGUI_3415; xanthine dehydrogenase large subunit: RGUI_3416.
Step 7: Xanthine <=> Urate. Xanthine + NAD+ + H2O <=> Urate + NADH + H+ (R02103, EC 1.17.1.4). Catalysed by xanthine dehydrogenase small subunit: RGUI_3415; xanthine dehydrogenase large subunit: RGUI_3416.

Spirilloxanthin biosynthesis, bacteria, lycopene => spirilloxanthin (module M01039, complete in this genome)
Step 1: Lycopene <=> 1-Hydroxy-1,2-dihydrolycopene. Lycopene + H2O <=> 1-Hydroxy-1,2-dihydrolycopene (R07519, EC 4.2.1.131). Catalysed by carotenoid 1,2-hydratase: RGUI_1966.
Step 2: 1-Hydroxy-1,2-dihydrolycopene <=> 3,4-Dehydrorhodopin. 1-Hydroxy-1,2-dihydrolycopene + Acceptor <=> 3,4-Dehydrorhodopin + Reduced acceptor (R07520, EC 1.3.99.27). Catalysed by 1-hydroxycarotenoid 3,4-desaturase: RGUI_1965.
Step 3: 3,4-Dehydrorhodopin <=> Anhydrorhodovibrin. 3,4-Dehydrorhodopin + S-Adenosyl-L-methionine <=> Anhydrorhodovibrin + S-Adenosyl-L-homocysteine (R07521, EC 2.1.1.210). Catalysed by demethylspheroidene O-methyltransferase: RGUI_1963.
Step 4: Anhydrorhodovibrin <=> Rhodovibrin. Anhydrorhodovibrin + H2O <=> Rhodovibrin (R07522, EC 4.2.1.131). Catalysed by carotenoid 1,2-hydratase: RGUI_1966.
Step 5: Rhodovibrin <=> Hydroxyspirilloxanthin (R07523, EC 1.3.99.27). Catalysed by 1-hydroxycarotenoid 3,4-desaturase: RGUI_1965.
Step 6: Hydroxyspirilloxanthin <=> Spirilloxanthin. Hydroxyspirilloxanthin + S-Adenosyl-L-methionine <=> Spirilloxanthin + S-Adenosyl-L-homocysteine (R07524, EC 2.1.1.210). Catalysed by demethylspheroidene O-methyltransferase: RGUI_1963.

Guanine ribonucleotide biosynthesis, IMP => GDP,GTP (module M00050, complete in this genome)
Step 1: IMP <=> Xanthosine 5'-phosphate. IMP + NAD+ + H2O <=> Xanthosine 5'-phosphate + NADH + H+ (R01130, EC 1.1.1.205). Catalysed by IMP dehydrogenase: RGUI_3531.
Step 2: Xanthosine 5'-phosphate <=> GMP. ATP + Xanthosine 5'-phosphate + Ammonia <=> AMP + Diphosphate + GMP (R01230, EC 6.3.5.2). Catalysed by GMP synthase (glutamine-hydrolysing): RGUI_0131, RGUI_4039. Alternatively: ATP + Xanthosine 5'-phosphate + L-Glutamine + H2O <=> AMP + Diphosphate + GMP + L-Glutamate (R01231, EC 6.3.5.2). Catalysed by GMP synthase (glutamine-hydrolysing): RGUI_0131, RGUI_4039.
Step 3: GMP <=> GDP. ATP + GMP <=> ADP + GDP (R00332, EC 2.7.4.8). Catalysed by guanylate kinase: RGUI_0295.
Step 4: GDP <=> GTP. ATP + GDP <=> ADP + GTP (R00330, EC 2.7.4.6). Catalysed by nucleoside-diphosphate kinase: RGUI_1501.

Pyrimidine ribonucleotide biosynthesis, UMP => UDP/UTP,CDP/CTP (module M00052, complete in this genome)
Step 1: UMP <=> UDP. ATP + UMP <=> ADP + UDP (R00158, EC 2.7.4.22). Catalysed by uridylate kinase: RGUI_0149.
Step 2: UDP <=> UTP. ATP + UDP <=> ADP + UTP (R00156, EC 2.7.4.6). Catalysed by nucleoside-diphosphate kinase: RGUI_1501.
Step 3: UTP <=> CTP. ATP + UTP + Ammonia <=> ADP + Orthophosphate + CTP (R00571, EC 6.3.4.2). Catalysed by CTP synthase: RGUI_1226. Alternatively: ATP + UTP + L-Glutamine + H2O <=> ADP + Orthophosphate + CTP + L-Glutamate (R00573, EC 6.3.4.2). Catalysed by CTP synthase: RGUI_1226.
Step 4: CTP <=> CDP. ATP + CDP <=> ADP + CTP (R00570, EC 2.7.4.6). Catalysed by nucleoside-diphosphate kinase: RGUI_1501.

Ectoine biosynthesis, aspartate => ectoine (module M00033, complete in this genome)
Step 1: L-Aspartate <=> 4-Phospho-L-aspartate. Reaction R00480 (RGUI_2923, RGUI_3637), as in step 1 of module M00016.
Step 2: 4-Phospho-L-aspartate <=> L-Aspartate 4-semialdehyde. Reaction R02291 (RGUI_3326), as in step 2 of module M00016.
Step 3: L-Aspartate 4-semialdehyde <=> L-2,4-Diaminobutanoate. L-Glutamate + L-Aspartate 4-semialdehyde <=> 2-Oxoglutarate + L-2,4-Diaminobutanoate (R06977, EC 2.6.1.76). Catalysed by diaminobutyrate-2-oxoglutarate transaminase: RGUI_3639; L-2,4-diaminobutyrate transaminase: RGUI_3314.
Step 4: L-2,4-Diaminobutanoate <=> N(gamma)-Acetyldiaminobutyrate. L-2,4-Diaminobutanoate + Acetyl-CoA <=> N(gamma)-Acetyldiaminobutyrate + CoA (R06978, EC 2.3.1.178). Catalysed by L-2,4-diaminobutyric acid acetyltransferase: RGUI_3640.
Step 5: N(gamma)-Acetyldiaminobutyrate <=> Ectoine. N(gamma)-Acetyldiaminobutyrate <=> H2O + Ectoine (R06979, EC 4.2.1.108). Catalysed by L-ectoine synthase: RGUI_3638.

Coenzyme A biosynthesis, pantothenate => CoA (module M00120, complete in this genome)
Step 1: Pantothenate <=> D-4'-Phosphopantothenate. ATP + Pantothenate <=> ADP + D-4'-Phosphopantothenate (R03018, EC 2.7.1.33). Catalysed by type III pantothenate kinase: RGUI_0416.
Step 2: D-4'-Phosphopantothenate <=> (R)-4'-Phosphopantothenoyl-L-cysteine. CTP + D-4'-Phosphopantothenate + L-Cysteine <=> CMP + Diphosphate + (R)-4'-Phosphopantothenoyl-L-cysteine (R04231, EC 6.3.2.5). Catalysed by phosphopantothenoylcysteine decarboxylase / phosphopantothenate---cysteine ligase: RGUI_1626.
Step 3: (R)-4'-Phosphopantothenoyl-L-cysteine <=> Pantetheine 4'-phosphate. (R)-4'-Phosphopantothenoyl-L-cysteine <=> Pantetheine 4'-phosphate + CO2 (R03269, EC 4.1.1.36). Catalysed by phosphopantothenoylcysteine decarboxylase / phosphopantothenate---cysteine ligase: RGUI_1626.
Step 4: Pantetheine 4'-phosphate <=> Dephospho-CoA. ATP + Pantetheine 4'-phosphate <=> Diphosphate + Dephospho-CoA (R03035, EC 2.7.7.3). Catalysed by pantetheine-phosphate adenylyltransferase: RGUI_3914.
Step 5: Dephospho-CoA <=> CoA. ATP + Dephospho-CoA <=> ADP + CoA (R00130, EC 2.7.1.24). Catalysed by dephospho-CoA kinase: RGUI_2457.

Molybdenum cofactor biosynthesis, GTP => molybdenum cofactor (module M00880, complete in this genome)
Step 1: GTP <=> (8S)-3',8-Cyclo-7,8-dihydroguanosine 5'-triphosphate. GTP + S-Adenosyl-L-methionine + Reduced acceptor <=> (8S)-3',8-Cyclo-7,8-dihydroguanosine 5'-triphosphate + 5'-Deoxyadenosine + L-Methionine + Acceptor (R09394, EC 4.1.99.22). Catalysed by GTP 3',8-cyclase: RGUI_0590.
Step 2: (8S)-3',8-Cyclo-7,8-dihydroguanosine 5'-triphosphate <=> Precursor Z. (8S)-3',8-Cyclo-7,8-dihydroguanosine 5'-triphosphate + H2O <=> Precursor Z + Diphosphate (R11372, EC 4.6.1.17). Catalysed by cyclic pyranopterin monophosphate synthase: RGUI_0401.
Step 3: Precursor Z <=> Molybdopterin. Precursor Z + 2 Thiocarboxy-[sulfur-carrier protein] <=> Molybdopterin + 2 Sulfur-carrier protein (R09395, EC 2.8.1.12). Catalysed by molybdopterin synthase catalytic subunit: RGUI_2107.
Step 4: Molybdopterin <=> Adenylated molybdopterin. ATP + Molybdopterin <=> Diphosphate + Adenylated molybdopterin (R09726, EC 2.7.7.75). Catalysed by molybdopterin adenylyltransferase: RGUI_2083.
Step 5: Adenylated molybdopterin <=> Molybdoenzyme molybdenum cofactor. Adenylated molybdopterin + Molybdate <=> Molybdoenzyme molybdenum cofactor + AMP + H2O (R09735, EC 2.10.1.1). Catalysed by molybdopterin molybdotransferase: RGUI_0402, RGUI_3699.

Adenine ribonucleotide biosynthesis, IMP => ADP,ATP (module M00049, complete in this genome)
Step 1: IMP <=> N6-(1,2-Dicarboxyethyl)-AMP. GTP + IMP + L-Aspartate <=> GDP + Orthophosphate + N6-(1,2-Dicarboxyethyl)-AMP (R01135, EC 6.3.4.4). Catalysed by adenylosuccinate synthase: RGUI_1221, RGUI_2796.
Step 2: N6-(1,2-Dicarboxyethyl)-AMP <=> AMP. N6-(1,2-Dicarboxyethyl)-AMP <=> Fumarate + AMP (R01083, EC 4.3.2.2). Catalysed by adenylosuccinate lyase: RGUI_0340.
Step 3: AMP <=> ADP. ATP + AMP <=> 2 ADP (R00127, EC 2.7.4.3). Catalysed by adenylate kinase: RGUI_1363.
Step 4: ADP <=> ATP. ATP + NDP <=> ADP + Nucleoside triphosphate (R00331, EC 2.7.4.6). Catalysed by nucleoside-diphosphate kinase: RGUI_1501.

C1-unit interconversion, prokaryotes (module M00140, complete in this genome)
Step 1: Tetrahydrofolate <=> 5,10-Methylenetetrahydrofolate. 5,10-Methylenetetrahydrofolate + Glycine + H2O <=> Tetrahydrofolate + L-Serine (R00945, EC 2.1.2.1). Catalysed by glycine hydroxymethyltransferase: RGUI_0462, RGUI_3737.
Step 2: 5,10-Methylenetetrahydrofolate <=> 5,10-Methenyltetrahydrofolate. 5,10-Methylenetetrahydrofolate + NADP+ <=> 5,10-Methenyltetrahydrofolate + NADPH (R01220, EC 1.5.1.5). Catalysed by methylenetetrahydrofolate dehydrogenase (NADP+) / methenyltetrahydrofolate cyclohydrolase: RGUI_1649.
Step 3: 5,10-Methenyltetrahydrofolate <=> 10-Formyltetrahydrofolate. 5,10-Methenyltetrahydrofolate + H2O <=> 10-Formyltetrahydrofolate + H+ (R01655, EC 3.5.4.9). Catalysed by methylenetetrahydrofolate dehydrogenase (NADP+) / methenyltetrahydrofolate cyclohydrolase: RGUI_1649.
Step 4: 10-Formyltetrahydrofolate <=> Tetrahydrofolate. Tetrahydrofolate + Formate + ATP <=> ADP + Orthophosphate + 10-Formyltetrahydrofolate (R00943, EC 6.3.4.3). Catalysed by formate--tetrahydrofolate ligase: RGUI_1651.

Entner-Doudoroff pathway, glucose-6P => glyceraldehyde-3P + pyruvate (module M00008, complete in this genome)
Step 1: beta-D-Glucose 6-phosphate <=> D-Glucono-1,5-lactone 6-phosphate. beta-D-Glucose 6-phosphate + NADP+ <=> D-Glucono-1,5-lactone 6-phosphate + NADPH + H+ (R02736, EC 1.1.1.363, 1.1.1.49). Catalysed by glucose-6-phosphate 1-dehydrogenase: RGUI_2208.
Step 2: D-Glucono-1,5-lactone 6-phosphate <=> 6-Phospho-D-gluconate. D-Glucono-1,5-lactone 6-phosphate + H2O <=> 6-Phospho-D-gluconate (R02035, EC 3.1.1.31). Catalysed by 6-phosphogluconolactonase: RGUI_2207.
Step 3: 6-Phospho-D-gluconate <=> 2-Dehydro-3-deoxy-6-phospho-D-gluconate. 6-Phospho-D-gluconate <=> 2-Dehydro-3-deoxy-6-phospho-D-gluconate + H2O (R02036, EC 4.2.1.12). Catalysed by phosphogluconate dehydratase: RGUI_3862.
Step 4: 2-Dehydro-3-deoxy-6-phospho-D-gluconate <=> D-Glyceraldehyde 3-phosphate + Pyruvate (R05605, EC 4.1.2.14). Catalysed by 2-dehydro-3-deoxyphosphogluconate aldolase / (4S)-4-hydroxy-2-oxoglutarate aldolase: RGUI_3861.

Glycine cleavage system (module M00621, complete in this genome)
Step 1: Glycine + Lipoylprotein <=> [Protein]-S8-aminomethyldihydrolipoyllysine + CO2 (R03425, EC 1.4.4.2). Catalysed by glycine cleavage system P protein (glycine dehydrogenase): RGUI_1802.
Step 2: [Protein]-S8-aminomethyldihydrolipoyllysine + Tetrahydrofolate <=> Dihydrolipoylprotein + 5,10-Methylenetetrahydrofolate + Ammonia (R04125, EC 2.1.2.10). Catalysed by glycine cleavage system T protein (aminomethyltransferase): RGUI_1800.
Step 3: Dihydrolipoylprotein <=> Lipoylprotein. Dihydrolipoylprotein + NAD+ <=> Lipoylprotein + NADH + H+ (R03815, EC 1.8.1.4). Catalysed by dihydrolipoyl dehydrogenase: RGUI_0633, RGUI_3366, RGUI_3898.
Step 4: From the substrate of step 2: Glycine + Tetrahydrofolate <=> Ammonia + 5,10-Methylenetetrahydrofolate. Glycine + Tetrahydrofolate + NAD+ <=> 5,10-Methylenetetrahydrofolate + Ammonia + CO2 + NADH + H+ (R01221, EC 1.4.1.27). Catalysed by glycine cleavage system P protein (glycine dehydrogenase): RGUI_1802; dihydrolipoyl dehydrogenase: RGUI_0633, RGUI_3366, RGUI_3898; glycine cleavage system T protein (aminomethyltransferase): RGUI_1800; glycine cleavage system H protein: RGUI_1276, RGUI_1801.

Leucine biosynthesis, 2-oxoisovalerate => 2-oxoisocaproate (module M00432, complete in this genome)
Step 1: 3-Methyl-2-oxobutanoic acid + Acetyl-CoA <=> alpha-Isopropylmalate. alpha-Isopropylmalate + CoA <=> Acetyl-CoA + 3-Methyl-2-oxobutanoic acid + H2O (R01213, EC 2.3.3.13). Catalysed by 2-isopropylmalate synthase: RGUI_0732, RGUI_2945.
Step 2: alpha-Isopropylmalate => (2R,3S)-3-Isopropylmalate. alpha-Isopropylmalate <=> 2-Isopropylmaleate + H2O (R03968, EC 4.2.1.33). Catalysed by 3-isopropylmalate/(R)-2-methylmalate dehydratase large subunit: RGUI_3109; 3-isopropylmalate/(R)-2-methylmalate dehydratase small subunit: RGUI_3107. Then: (2R,3S)-3-Isopropylmalate <=> 2-Isopropylmaleate + H2O (R04001, EC 4.2.1.33). Catalysed by 3-isopropylmalate/(R)-2-methylmalate dehydratase large subunit: RGUI_3109; 3-isopropylmalate/(R)-2-methylmalate dehydratase small subunit: RGUI_3107.
Step 3: (2R,3S)-3-Isopropylmalate <=> 4-Methyl-2-oxopentanoate. (2R,3S)-3-Isopropylmalate + NAD+ <=> (2S)-2-Isopropyl-3-oxosuccinate + NADH + H+ (R04426, EC 1.1.1.85). Catalysed by 3-isopropylmalate dehydrogenase: RGUI_3104. Then: 4-Methyl-2-oxopentanoate + CO2 <=> (2S)-2-Isopropyl-3-oxosuccinate (R01652). Non-enzymatic.

Fatty acid biosynthesis, initiation (module M00082, complete in this genome)
Step 1: Acetyl-CoA <=> Malonyl-CoA. ATP + Acetyl-CoA + HCO3- <=> ADP + Orthophosphate + Malonyl-CoA (R00742, EC 6.4.1.2). Catalysed by acetyl-CoA carboxylase, biotin carboxylase subunit: RGUI_2572, RGUI_3649; acetyl-CoA carboxylase carboxyl transferase subunit alpha: RGUI_3141; acetyl-CoA carboxylase carboxyl transferase subunit beta: RGUI_2162; acetyl-CoA carboxylase biotin carboxyl carrier protein: RGUI_2571, RGUI_2573, RGUI_3650.
Step 2: Malonyl-CoA <=> Malonyl-[acyl-carrier protein]. Malonyl-CoA + Acyl-carrier protein <=> CoA + Malonyl-[acyl-carrier protein] (R01626, EC 2.3.1.39). Catalysed by [acyl-carrier-protein] S-malonyltransferase: RGUI_0327.
Step 3: From the substrate of step 1: Acetyl-CoA <=> Acetyl-[acyl-carrier protein]. Reaction R01624. No gene is listed for this step.
